AGORA2 Ureaplasma urealyticum serovar 8 str ATCC 27618: Fatty acid synthesis
Organism: Ureaplasma urealyticum serovar 8 str ATCC 27618
54 reactions.

1. 10-methyl-3-hydroxy-dodecanoyl-ACP hydro-lyase (3HAD10M12), EC 4.2.1.59
   10-methyl-3-hydroxy-dodecanoyl-ACP → 10-methyl-trans-dodec-2-enoyl-ACP + H2O  (cytosol)

2. 10mtddec2eACP[c][e]:nad[c]P+ oxidoreductase (A-specific) (EAR10M12), EC 1.3.1.10
   10-methyl-trans-dodec-2-enoyl-ACP + H+ + NADPH → 10-methyl-dodecanoyl-ACP + NADP+  (cytosol)

3. 10-methyl-dodecanoyl-ACPmalonyl-[acyl-carrier-protein] C-acyltransferase (decarboxylating) (3OAS10M12), EC 2.3.1.41
   10-methyl-dodecanoyl-ACP + H+ + Malonyl-[acyl-carrier protein] → 12-methyl-3-oxo-tetra-decanoyl-ACP + acyl carrier protein + CO2  (cytosol)

4. 12-methyl-3-oxo-tetra-decanoyl-ACPNADP+ oxidoreductase (3OAR12M14), EC 1.1.1.100
   12-methyl-3-oxo-tetra-decanoyl-ACP + H+ + NADPH ⇌ 12-methyl-3-hydroxy-tetra-decanoyl-ACP + NADP+  (cytosol)

5. 12-methyl-3-hydroxy-tetra-decanoyl-ACP hydro-lyase (3HAD12M14), EC 4.2.1.59
   12-methyl-3-hydroxy-tetra-decanoyl-ACP → 12-methyl-trans-tetra-dec-2-enoyl-ACP + H2O  (cytosol)

6. 12mtmrs2eACP[c][e]:nad[c]P+ oxidoreductase (A-specific) (EAR12M14), EC 1.3.1.10
   12-methyl-trans-tetra-dec-2-enoyl-ACP + H+ + NADPH → 12-methyl-tetra-decanoyl-ACP + NADP+  (cytosol)

7. 12-methyl-tetra-decanoyl-ACPmalonyl-[acyl-carrier-protein] C-acyltransferase (decarboxylating) (3OAS12M14), EC 2.3.1.41
   12-methyl-tetra-decanoyl-ACP + H+ + Malonyl-[acyl-carrier protein] → 14-methyl-3-oxo-hexa-decanoyl-ACP + acyl carrier protein + CO2  (cytosol)

8. 14-methyl-3-oxo-hexa-decanoyl-ACPNADP+ oxidoreductase (3OAR14M16), EC 1.1.1.100
   14-methyl-3-oxo-hexa-decanoyl-ACP + H+ + NADPH ⇌ 14-methyl-3-hydroxy-hexa-decanoyl-ACP + NADP+  (cytosol)

9. 14-methyl-3-hydroxy-hexa-decanoyl-ACP hydro-lyase (3HAD14M16), EC 4.2.1.59
   14-methyl-3-hydroxy-hexa-decanoyl-ACP → 14-methyl-trans-hexa-dec-2-enoyl-ACP + H2O  (cytosol)

10. 14mtpalm2eACP[c][e]:nad[c]P+ oxidoreductase (A-specific) (EAR14M16), EC 1.3.1.10
   14-methyl-trans-hexa-dec-2-enoyl-ACP + H+ + NADPH → 14-methyl-hexa-decanoyl-ACP + NADP+  (cytosol)

11. Fatty acid biosynthesis (n-C18:0), reversed (C180SNrev)
   7 acyl carrier protein + 7 CO2 + 8 H2O + 16 NADP+ + Octadecanoyl-ACP (n-C18:0ACP) → Acetoacetyl-ACP + 23 H+ + 7 Malonyl-[acyl-carrier protein] + 16 NADPH  (cytosol)

12. Fatty acid biosynthesis (n-C18:0) (C180SN)
   Acetoacetyl-ACP + 23 H+ + 7 Malonyl-[acyl-carrier protein] + 16 NADPH → 7 acyl carrier protein + 7 CO2 + 8 H2O + 16 NADP+ + Octadecanoyl-ACP (n-C18:0ACP)  (cytosol)

13. 11-methyl-dodecanoyl-ACPmalonyl-[acyl-carrier-protein] C-acyltransferase (decarboxylating) (3OAS11M12), EC 2.3.1.41
   11-methyl-dodecanoyl-ACP + H+ + Malonyl-[acyl-carrier protein] → 13-methyl-3-oxo-tetra-decanoyl-ACP + acyl carrier protein + CO2  (cytosol)

14. 13-methyl-3-oxo-tetra-decanoyl-ACPNADP+ oxidoreductase (3OAR13M14), EC 1.1.1.100
   13-methyl-3-oxo-tetra-decanoyl-ACP + H+ + NADPH ⇌ 13-methyl-3-hydroxy-tetra-decanoyl-ACP + NADP+  (cytosol)

15. 13-methyl-3-hydroxy-tetra-decanoyl-ACP hydro-lyase (3HAD13M14), EC 4.2.1.59
   13-methyl-3-hydroxy-tetra-decanoyl-ACP → 13-methyl-trans-tetra-dec-2-enoyl-ACP + H2O  (cytosol)

16. 13-methyl-trans-tetra-dec-2-enoyl-ACPNAD+ oxidoreductase (A-specific) (EAR13M14x), EC 1.3.1.9
   13-methyl-trans-tetra-dec-2-enoyl-ACP + H+ + NADH → 13-methyl-tetra-decanoyl-ACP + NAD+  (cytosol)

17. 13-methyl-tetra-decanoyl-ACPmalonyl-[acyl-carrier-protein] C-acyltransferase (decarboxylating) (3OAS13M14), EC 2.3.1.41
   13-methyl-tetra-decanoyl-ACP + H+ + Malonyl-[acyl-carrier protein] → 15-methyl-3-oxo-hexa-decanoyl-ACP + acyl carrier protein + CO2  (cytosol)

18. 15-methyl-3-oxo-hexa-decanoyl-ACPNADP+ oxidoreductase (3OAR15M16), EC 1.1.1.100
   15-methyl-3-oxo-hexa-decanoyl-ACP + H+ + NADPH ⇌ 15-methyl-3-hydroxy-hexa-decanoyl-ACP + NADP+  (cytosol)

19. 15-methyl-3-hydroxy-hexa-decanoyl-ACP hydro-lyase (3HAD15M16), EC 4.2.1.59
   15-methyl-3-hydroxy-hexa-decanoyl-ACP → 15-methyl-trans-hexa-dec-2-enoyl-ACP + H2O  (cytosol)

20. 15mtpalm2eACP[c][e]:nad[c]P+ oxidoreductase (A-specific) (EAR15M16), EC 1.3.1.10
   15-methyl-trans-hexa-dec-2-enoyl-ACP + H+ + NADPH → 15-methyl-hexa-decanoyl-ACP + NADP+  (cytosol)

21. 3-oxoacyl-[acyl-carrier-protein] synthase (n-C12:1) (3OAS121), EC 2.3.1.41
   cis-dec-3-enoyl-[acyl-carrier protein] (n-C10:1) + H+ + Malonyl-[acyl-carrier protein] → 3-oxo-cis-dodec-5-enoyl-[acyl-carrier protein] + acyl carrier protein + CO2  (cytosol)

22. 3-oxoacyl-[acyl-carrier-protein] synthase (n-C14:1) (3OAS141), EC 2.3.1.41
   cis-dodec-5-enoyl-[acyl-carrier protein] (n-C12:1) + H+ + Malonyl-[acyl-carrier protein] → 3-oxo-cis-myristol-7-eoyl-[acyl-carrier protein] + acyl carrier protein + CO2  (cytosol)

23. 3-oxoacyl-[acyl-carrier-protein] synthase (n-C16:1) (3OAS161), EC 2.3.1.41
   H+ + Malonyl-[acyl-carrier protein] + cis-tetradec-7-enoyl-[acyl-carrier protein] (n-C14:1) → 3-oxo-cis-palm-9-eoyl-[acyl-carrier protein] + acyl carrier protein + CO2  (cytosol)

24. 3-oxoacyl-[acyl-carrier-protein] synthase (n-C18:1) (3OAS181), EC 2.3.1.41
   H+ + cis-hexadec-9-enoyl-[acyl-carrier protein] (n-C16:1) + Malonyl-[acyl-carrier protein] → 3-oxo-cis-vacc-11-enoyl-[acyl-carrier protein] + acyl carrier protein + CO2  (cytosol)

25. 3-methylbutanoyl-ACPmalonyl-[acyl-carrier-protein] C-acyltransferase (decarboxylating) (3OAS3M4), EC 2.3.1.41
   3-methylbutanoyl-ACP,isovaleryl-ACP + H+ + Malonyl-[acyl-carrier protein] → 5-methyl-3-oxo-hexanoyl-ACP + acyl carrier protein + CO2  (cytosol)

26. 5-methyl-3-oxo-hexanoyl-ACPNADP+ oxidoreductase (3OAR5M6), EC 1.1.1.100
   5-methyl-3-oxo-hexanoyl-ACP + H+ + NADPH ⇌ 5-methyl-3-hydroxy-hexanoyl-ACP + NADP+  (cytosol)

27. 5-methyl-3-hydroxy-hexanoyl-ACP hydro-lyase (3HAD5M6), EC 4.2.1.59
   5-methyl-3-hydroxy-hexanoyl-ACP → 5-methyl-trans-hex-2-enoyl-ACP + H2O  (cytosol)

28. 5mthex2eACP[c][e]:nad[c]P+ oxidoreductase (A-specific) (EAR5M6), EC 1.3.1.10
   5-methyl-trans-hex-2-enoyl-ACP + H+ + NADPH → 5-methyl-hexanoyl-ACP + NADP+  (cytosol)

29. 5-methyl-hexanoyl-ACPmalonyl-[acyl-carrier-protein] C-acyltransferase (decarboxylating) (3OAS5M6), EC 2.3.1.41
   5-methyl-hexanoyl-ACP + H+ + Malonyl-[acyl-carrier protein] → 7-methyl-3-oxo-octanoyl-ACP + acyl carrier protein + CO2  (cytosol)

30. 7-methyl-3-oxo-octanoyl-ACPNADP+ oxidoreductase (3OAR7M8), EC 1.1.1.100
   7-methyl-3-oxo-octanoyl-ACP + H+ + NADPH ⇌ 7-methyl-3-hydroxy-octanoyl-ACP + NADP+  (cytosol)

31. 7-methyl-3-hydroxy-octanoyl-ACP hydro-lyase (3HAD7M8), EC 4.2.1.59
   7-methyl-3-hydroxy-octanoyl-ACP → 7-methyl-trans-oct-2-enoyl-ACP + H2O  (cytosol)

32. 7-methyl-trans-oct-2-enoyl-ACPNAD+ oxidoreductase (A-specific) (EAR7M8x), EC 1.3.1.9
   7-methyl-trans-oct-2-enoyl-ACP + H+ + NADH → 7-methyl-octanoyl-ACP + NAD+  (cytosol)

33. 7-methyl-octanoyl-ACPmalonyl-[acyl-carrier-protein] C-acyltransferase (decarboxylating) (3OAS7M8), EC 2.3.1.41
   7-methyl-octanoyl-ACP + H+ + Malonyl-[acyl-carrier protein] → 9-methyl-3-oxo-decanoyl-ACP + acyl carrier protein + CO2  (cytosol)

34. 9-methyl-3-oxo-decanoyl-ACPNADP+ oxidoreductase (3OAR9M10), EC 1.1.1.100
   9-methyl-3-oxo-decanoyl-ACP + H+ + NADPH ⇌ 9-methyl-3-hydroxy-decanoyl-ACP + NADP+  (cytosol)

35. 9-methyl-3-hydroxy-decanoyl-ACP hydro-lyase (3HAD9M10), EC 4.2.1.59
   9-methyl-3-hydroxy-decanoyl-ACP → 9-methyl-trans-dec-2-enoyl-ACP + H2O  (cytosol)

36. 9-methyl-trans-dec-2-enoyl-ACPNAD+ oxidoreductase (A-specific) (EAR9M10x), EC 1.3.1.9
   9-methyl-trans-dec-2-enoyl-ACP + H+ + NADH → 9-methyl-decanoyl-ACP + NAD+  (cytosol)

37. 9-methyl-decanoyl-ACPmalonyl-[acyl-carrier-protein] C-acyltransferase (decarboxylating) (3OAS9M10), EC 2.3.1.41
   9-methyl-decanoyl-ACP + H+ + Malonyl-[acyl-carrier protein] → 11-methyl-3-oxo-dodecanoyl-ACP + acyl carrier protein + CO2  (cytosol)

38. 11-methyl-3-oxo-dodecanoyl-ACPNADP+ oxidoreductase (3OAR11M12), EC 1.1.1.100
   11-methyl-3-oxo-dodecanoyl-ACP + H+ + NADPH ⇌ 11-methyl-3-hydroxy-dodecanoyl-ACP + NADP+  (cytosol)

39. 11-methyl-3-hydroxy-dodecanoyl-ACP hydro-lyase (3HAD11M12), EC 4.2.1.59
   11-methyl-3-hydroxy-dodecanoyl-ACP → 11-methyl-trans-dodec-2-enoyl-ACP + H2O  (cytosol)

40. 11-methyl-trans-dodec-2-enoyl-ACPNAD+ oxidoreductase (A-specific) (EAR11M12x), EC 1.3.1.9
   11-methyl-trans-dodec-2-enoyl-ACP + H+ + NADH → 11-methyl-dodecanoyl-ACP + NAD+  (cytosol)

41. 4-methyl-3-oxo-hexanoyl-ACPmalonyl-[acyl-carrier-protein] C-acyltransferase (decarboxylating) (3OAS4M3O6), EC 2.3.1.41
   2-methylbutanoyl-ACP,2-methylbutyryl-ACP + H+ + Malonyl-[acyl-carrier protein] → 4-methyl-3-oxo-hexanoyl-ACP + acyl carrier protein + CO2  (cytosol)

42. 4-methyl-3-oxo-hexanoyl-ACPNADP+ oxidoreductase (3OAR4M6), EC 1.1.1.100
   4-methyl-3-oxo-hexanoyl-ACP + H+ + NADPH ⇌ 4-methyl-3-hydroxy-hexanoyl-ACP + NADP+  (cytosol)

43. 4-methyl-3-hydroxy-hexanoyl-ACP hydro-lyase (3HAD4M6), EC 4.2.1.59
   4-methyl-3-hydroxy-hexanoyl-ACP → 4-methyl-trans-hex-2-enoyl-ACP + H2O  (cytosol)

44. 4mthex2eACP[c][e]:nad[c]P+ oxidoreductase (A-specific) (EAR4M6), EC 1.3.1.10
   4-methyl-trans-hex-2-enoyl-ACP + H+ + NADPH → 4-methyl-hexanoyl-ACP + NADP+  (cytosol)

45. 4-methyl-hexanoyl-ACPmalonyl-[acyl-carrier-protein] C-acyltransferase (decarboxylating) (3OAS4M6), EC 2.3.1.41
   4-methyl-hexanoyl-ACP + H+ + Malonyl-[acyl-carrier protein] → 6-methyl-3-oxo-octanoyl-ACP + acyl carrier protein + CO2  (cytosol)

46. 6-methyl-3-oxo-octanoyl-ACPNADP+ oxidoreductase (3OAR6M8), EC 1.1.1.100
   6-methyl-3-oxo-octanoyl-ACP + H+ + NADPH ⇌ 6-methyl-3-hydroxy-octanoyl-ACP + NADP+  (cytosol)

47. 6-methyl-3-hydroxy-octanoyl-ACP hydro-lyase (3HAD6M8), EC 4.2.1.59
   6-methyl-3-hydroxy-octanoyl-ACP → 6-methyl-trans-oct-2-enoyl-ACP + H2O  (cytosol)

48. 6-methyl-trans-oct-2-enoyl-ACPNAD+ oxidoreductase (A-specific) (EAR6M8x), EC 1.3.1.9
   6-methyl-trans-oct-2-enoyl-ACP + H+ + NADH → 6-methyl-octanoyl-ACP + NAD+  (cytosol)

49. 6-methyl-octanoyl-ACPmalonyl-[acyl-carrier-protein] C-acyltransferase (decarboxylating) (3OAS6M8), EC 2.3.1.41
   6-methyl-octanoyl-ACP + H+ + Malonyl-[acyl-carrier protein] → 8-methyl-3-oxo-decanoyl-ACP + acyl carrier protein + CO2  (cytosol)

50. 8-methyl-3-oxo-decanoyl-ACPNADP+ oxidoreductase (3OAR8M10), EC 1.1.1.100
   8-methyl-3-oxo-decanoyl-ACP + H+ + NADPH ⇌ 8-methyl-3-hydroxy-decanoyl-ACP + NADP+  (cytosol)

51. 8-methyl-3-hydroxy-decanoyl-ACP hydro-lyase (3HAD8M10), EC 4.2.1.59
   8-methyl-3-hydroxy-decanoyl-ACP → 8-methyl-trans-dec-2-enoyl-ACP + H2O  (cytosol)

52. 8mtdec2eACP[c][e]:nad[c]P+ oxidoreductase (A-specific) (EAR8M10), EC 1.3.1.10
   8-methyl-trans-dec-2-enoyl-ACP + H+ + NADPH → 8-methyl-decanoyl-ACP + NADP+  (cytosol)

53. 8-methyl-decanoyl-ACPmalonyl-[acyl-carrier-protein] C-acyltransferase (decarboxylating) (3OAS8M10), EC 2.3.1.41
   8-methyl-decanoyl-ACP + H+ + Malonyl-[acyl-carrier protein] → 10-methyl-3-oxo-dodecanoyl-ACP + acyl carrier protein + CO2  (cytosol)

54. 10-methyl-3-oxo-dodecanoyl-ACPNADP+ oxidoreductase (3OAR10M12), EC 1.1.1.100
   10-methyl-3-oxo-dodecanoyl-ACP + H+ + NADPH ⇌ 10-methyl-3-hydroxy-dodecanoyl-ACP + NADP+  (cytosol)